Escherichia coli serotype O:85/Salmonella enterica serotype O:17 O antigen biosynthesis in an organism or community that the file does not name
Subsystem of C_beijerinckii_13821 (DriesClose/Validation-PaRMMoSaHN), a genome-scale metabolic model of an organism or community that the file does not name. It holds 4 reactions and 3 genes.

- H2O + UDP-N-acetylglucosamine -> UDP + N-Acetyl-D-mannosamine in the cytosol. UDP-N-acetyl-D-glucosamine 2-epimerase (EC 5.1.3.14), encoded by EGBHEG_08015 or EGBHEG_24720.
- UDP-N-acetylglucosamine <-> UDP-N-acetyl-D-mannosamine in the cytosol. UDP-N-acetyl-D-glucosamine 2-epimerase (EC 5.1.3.14), encoded by EGBHEG_08015 or EGBHEG_24720.
- H2O + UDP-N-acetyl-D-mannosamine -> UDP + N-Acetyl-D-mannosamine in the cytosol. N-acetyl-D-mannosamine N-acetylmannosaminohydrolase (EC 5.1.3.14), encoded by EGBHEG_08015 or EGBHEG_24720.
- UDP-N-acetylglucosamine + Undecaprenylphosphate <-> UMP + Undecaprenyl diphospho N-acetyl-glucosamine in the cytosol. UDP-N-acetyl-D-glucosamine:undecaprenyl-phosphate N-acetyl-D-glucosamine phosphotransferase (EC 2.7.8.33), encoded by EGBHEG_20505.